# Metabolic pathways - Anaeromyxobacter sp. Fw109-5 (part 4 of 7)
KEGG pathway afw01100
Organism: Anaeromyxobacter sp. Fw109-5 (Prokaryotes > Bacteria > Myxococcota > Anaeromyxobacter)
Projected from a reference pathway through KEGG orthologs, so not all of it need apply to this organism.

## Formaldehyde assimilation, serine pathway (module M00346, partly present)
Step 6: Phosphoenolpyruvate <=> Oxaloacetate. Reaction R00345. No gene is listed for this step.
Step 7: Oxaloacetate <=> (S)-Malate. Reaction R00342 (Anae109_1589, Anae109_2185), as in step 10 of module M00009.
Step 8: (S)-Malate <=> L-Malyl-CoA. Reaction R01256. No gene is listed for this step.
Step 9: L-Malyl-CoA <=> Glyoxylate. Reaction R00473. No gene is listed for this step.
Step 10: Glyoxylate <=> Glycine. Reaction R00588 (Anae109_2957), as in step 2 of module M00346.

## Pyrimidine deoxyribonucleotide biosynthesis, UDP => dTTP (module M00938, partly present)
Step 1: UDP <=> dUDP. Reaction R02018 (Anae109_1384, Anae109_2198), as in step 7 of module M00053.
Step 2: dUDP <=> dUTP. Reaction R02331 (Anae109_2182), as in step 8 of module M00053.
Step 3: dUTP <=> dUMP. dUTP + H2O <=> dUMP + Diphosphate (R02100, EC 3.6.1.23). Catalysed by dUTP diphosphatase: Anae109_1147.
Step 4: dUMP <=> dTMP. 5,10-Methylenetetrahydrofolate + dUMP + NADPH + H+ <=> Tetrahydrofolate + dTMP + NADP+ (R06613, EC 2.1.1.148). Catalysed by thymidylate synthase (FAD): Anae109_1187.
Step 5: dTMP <=> dTDP. ATP + dTMP <=> ADP + dTDP (R02094, EC 2.7.4.9). Catalysed by dTMP kinase: Anae109_2080, Anae109_3375.
Step 6: dTDP <=> dTTP. ATP + dTDP <=> ADP + dTTP (R02093, EC 2.7.4.6). Catalysed by nucleoside-diphosphate kinase: Anae109_2182.

## Thiamine biosynthesis, prokaryotes, AIR (+ DXP/glycine) => TMP/TPP (module M00895, partly present)
Step 1: Sulfur-carrier protein <=> Adenylyl-[sulfur-carrier protein]. Reaction R07459. No gene is listed for this step.
Step 2: Adenylyl-[sulfur-carrier protein] <=> Thiocarboxy-[sulfur-carrier protein]. Reaction R07461. No gene is listed for this step.
Step 3: New starting compound: Glycine <=> Iminoglycine. Glycine + Oxygen <=> Iminoglycine + Hydrogen peroxide (R07463, EC 1.4.3.19). Catalysed by glycine oxidase: Anae109_0143.
Step 4: 1-Deoxy-D-xylulose 5-phosphate + Iminoglycine + Thiocarboxy-[sulfur-carrier protein] <=> 2-[(2R,5Z)-2-Carboxy-4-methylthiazol-5(2H)-ylidene]ethyl phosphate. 1-Deoxy-D-xylulose 5-phosphate + Iminoglycine + Thiocarboxy-[sulfur-carrier protein] <=> 2-[(2R,5Z)-2-Carboxy-4-methylthiazol-5(2H)-ylidene]ethyl phosphate + Sulfur-carrier protein + 2 H2O (R10247, EC 2.8.1.10). Catalysed by thiazole synthase: Anae109_1346.
Step 5: 2-[(2R,5Z)-2-Carboxy-4-methylthiazol-5(2H)-ylidene]ethyl phosphate <=> 2-(2-Carboxy-4-methylthiazol-5-yl)ethyl phosphate. Reaction R09977. No gene is listed for this step.
Step 6: New starting compound: Aminoimidazole ribotide <=> 4-Amino-2-methyl-5-(phosphooxymethyl)pyrimidine. Aminoimidazole ribotide + S-Adenosyl-L-methionine <=> 4-Amino-2-methyl-5-(phosphooxymethyl)pyrimidine + 5'-Deoxyadenosine + L-Methionine + Formate + CO (R03472, EC 4.1.99.17). Catalysed by phosphomethylpyrimidine synthase: Anae109_2167.
Step 7: 4-Amino-2-methyl-5-(phosphooxymethyl)pyrimidine <=> 4-Amino-5-hydroxymethyl-2-methylpyrimidine diphosphate. ATP + 4-Amino-2-methyl-5-(phosphooxymethyl)pyrimidine <=> ADP + 4-Amino-5-hydroxymethyl-2-methylpyrimidine diphosphate (R04509, EC 2.7.4.7). Catalysed by hydroxymethylpyrimidine/phosphomethylpyrimidine kinase: Anae109_0077, Anae109_1765.
Step 8: 4-Amino-5-hydroxymethyl-2-methylpyrimidine diphosphate + 2-(2-Carboxy-4-methylthiazol-5-yl)ethyl phosphate <=> Thiamin monophosphate. 4-Amino-5-hydroxymethyl-2-methylpyrimidine diphosphate + 2-(2-Carboxy-4-methylthiazol-5-yl)ethyl phosphate <=> Thiamin monophosphate + Diphosphate + CO2 (R10712, EC 2.5.1.3). Catalysed by thiamine-phosphate pyrophosphorylase: Anae109_0075, Anae109_1348.
Step 9: Thiamin monophosphate <=> Thiamin diphosphate. ATP + Thiamin monophosphate <=> ADP + Thiamin diphosphate (R00617, EC 2.7.4.16). Catalysed by thiamine-monophosphate kinase: Anae109_4465.

## Tyrosine degradation, tyrosine => homogentisate (module M00044, partly present)
Step 1: L-Tyrosine <=> 3-(4-Hydroxyphenyl)pyruvate. L-Tyrosine + 2-Oxoglutarate <=> 3-(4-Hydroxyphenyl)pyruvate + L-Glutamate (R00734, EC 2.6.1.1, 2.6.1.9). Catalysed by aspartate aminotransferase: Anae109_2066; histidinol-phosphate aminotransferase: Anae109_0323, Anae109_2310.
Step 2: 3-(4-Hydroxyphenyl)pyruvate <=> Homogentisate. 3-(4-Hydroxyphenyl)pyruvate + Oxygen <=> Homogentisate + CO2 (R02521, EC 1.13.11.27). Catalysed by 4-hydroxyphenylpyruvate dioxygenase: Anae109_3484.
Step 3: Homogentisate <=> 4-Maleylacetoacetate. Homogentisate + Oxygen <=> 4-Maleylacetoacetate (R02519, EC 1.13.11.5). Catalysed by homogentisate 1,2-dioxygenase: Anae109_3485.
Step 4: 4-Maleylacetoacetate <=> 4-Fumarylacetoacetate (R03181, EC 5.2.1.2). Catalysed by maleylacetoacetate isomerase: Anae109_3483.
Step 5: 4-Fumarylacetoacetate <=> Acetoacetate + Fumarate. Acetoacetate + Fumarate <=> 4-Fumarylacetoacetate + H2O (R01364, EC 3.7.1.2). Catalysed by fumarylacetoacetate (FAA) hydrolase: Anae109_3482.

## NAD biosynthesis, aspartate => quinolinate => NAD (module M00115, partly present)
Step 1: L-Aspartate <=> Iminoaspartate. L-Aspartate + Oxygen <=> Iminoaspartate + Hydrogen peroxide (R00481, EC 1.4.3.16). Catalysed by L-aspartate oxidase: Anae109_3159, Anae109_3687.
Step 2: Iminoaspartate <=> Quinolinate. Reaction R04292. No gene is listed for this step.
Step 3: Quinolinate <=> Nicotinate D-ribonucleotide. Nicotinate D-ribonucleotide + Diphosphate + CO2 <=> Quinolinate + 5-Phospho-alpha-D-ribose 1-diphosphate (R03348, EC 2.4.2.19). Catalysed by nicotinate-nucleotide pyrophosphorylase (carboxylating): Anae109_1478.
Step 4: Nicotinate D-ribonucleotide <=> Deamino-NAD+. ATP + Nicotinate D-ribonucleotide <=> Diphosphate + Deamino-NAD+ (R03005, EC 2.7.7.18). Catalysed by nicotinate-nucleotide adenylyltransferase: Anae109_1464.
Step 5: Deamino-NAD+ <=> NAD+. ATP + Deamino-NAD+ + Ammonia <=> AMP + Diphosphate + NAD+ (R00189, EC 6.3.1.5). Catalysed by NAD+ synthase: Anae109_1248. Alternatively: ATP + Deamino-NAD+ + L-Glutamine + H2O <=> AMP + Diphosphate + NAD+ + L-Glutamate (R00257, EC 6.3.5.1). Catalysed by NAD+ synthase (glutamine-hydrolysing): Anae109_0311.

## Pyridoxal phosphate biosynthesis, erythrose-4P => pyridoxal-P (module M00124, partly present)
Step 1: D-Erythrose 4-phosphate <=> 4-Phospho-D-erythronate. Reaction R01825. No gene is listed for this step.
Step 2: 4-Phospho-D-erythronate <=> 2-Oxo-3-hydroxy-4-phosphobutanoate. Reaction R04210. No gene is listed for this step.
Step 3: 2-Oxo-3-hydroxy-4-phosphobutanoate <=> O-Phospho-4-hydroxy-L-threonine. O-Phospho-4-hydroxy-L-threonine + 2-Oxoglutarate <=> 2-Oxo-3-hydroxy-4-phosphobutanoate + L-Glutamate (R05085, EC 2.6.1.52). Catalysed by phosphoserine aminotransferase: Anae109_1719.
Step 4: O-Phospho-4-hydroxy-L-threonine <=> 2-Amino-3-oxo-4-phosphonooxybutyrate. O-Phospho-4-hydroxy-L-threonine + NAD+ <=> 2-Amino-3-oxo-4-phosphonooxybutyrate + NADH + H+ (R05681, EC 1.1.1.262). Catalysed by 4-hydroxythreonine-4-phosphate dehydrogenase: Anae109_4482.
Step 5: 2-Amino-3-oxo-4-phosphonooxybutyrate <=> 3-Amino-2-oxopropyl phosphate. 2-Amino-3-oxo-4-phosphonooxybutyrate <=> 3-Amino-2-oxopropyl phosphate + CO2 (R07406, EC 1.1.1.262). Catalysed by 4-hydroxythreonine-4-phosphate dehydrogenase: Anae109_4482.
Step 6: 3-Amino-2-oxopropyl phosphate <=> Pyridoxine phosphate. 3-Amino-2-oxopropyl phosphate + 1-Deoxy-D-xylulose 5-phosphate <=> Pyridoxine phosphate + Orthophosphate + 2 H2O (R05838, EC 2.6.99.2). Catalysed by pyridoxine 5-phosphate synthase: Anae109_2333.
Step 7: Pyridoxine phosphate <=> Pyridoxal phosphate. Pyridoxine phosphate + Oxygen <=> Hydrogen peroxide + Pyridoxal phosphate (R00278, EC 1.4.3.5). Catalysed by pyridoxamine 5'-phosphate oxidase: Anae109_1699.

## Menaquinone biosynthesis, futalosine pathway (module M00930, partly present)
Step 1: Chorismate <=> 3-[(1-Carboxyvinyl)oxy]benzoate. Reaction R10666. No gene is listed for this step.
Step 2: 3-[(1-Carboxyvinyl)oxy]benzoate <=> 6-Amino-6-deoxyfutalosine. S-Adenosyl-L-methionine + 3-[(1-Carboxyvinyl)oxy]benzoate + H2O <=> 6-Amino-6-deoxyfutalosine + L-Methionine + HCO3- (R10667, EC 2.5.1.120). Catalysed by aminodeoxyfutalosine synthase: Anae109_4206.
Step 3: 6-Amino-6-deoxyfutalosine <=> Futalosine. 6-Amino-6-deoxyfutalosine + H2O <=> Futalosine + Ammonia (R10695, EC 3.5.4.40). Catalysed by aminodeoxyfutalosine deaminase: Anae109_4208.
Step 4: Futalosine <=> Dehypoxanthine futalosine. Futalosine + H2O <=> Dehypoxanthine futalosine + Hypoxanthine (R08587, EC 3.2.2.26). Catalysed by futalosine hydrolase: Anae109_1740.
Step 5: Dehypoxanthine futalosine <=> Cyclic dehypoxanthine futalosine. Dehypoxanthine futalosine + S-Adenosyl-L-methionine <=> Cyclic dehypoxanthine futalosine + 5'-Deoxyadenosine + L-Methionine (R08588, EC 1.21.98.1). Catalysed by cyclic dehypoxanthinyl futalosine synthase: Anae109_4207.
Step 6: Cyclic dehypoxanthine futalosine <=> 1,4-Dihydroxy-6-naphthoate. Cyclic dehypoxanthine futalosine <=> 1,4-Dihydroxy-6-naphthoate + Glycerone (R08589, EC 4.1.99.29). Catalysed by 5,8-dihydroxy-2-naphthoate synthase: Anae109_1615.

## Methylcitrate cycle (module M00982, partly present)
Step 1: Oxaloacetate + Propanoyl-CoA <=> 2-Methylcitrate. Reaction R00931. No gene is listed for this step.
Step 2: 2-Methylcitrate <=> 2-Methyl-trans-aconitate. Reaction R11263. No gene is listed for this step.
Step 3: 2-Methyl-trans-aconitate <=> (Z)-But-2-ene-1,2,3-tricarboxylate. Reaction R11264. No gene is listed for this step.
Step 4: (Z)-But-2-ene-1,2,3-tricarboxylate <=> (2S,3R)-3-Hydroxybutane-1,2,3-tricarboxylate. (2S,3R)-3-Hydroxybutane-1,2,3-tricarboxylate <=> (Z)-But-2-ene-1,2,3-tricarboxylate + H2O (R04425, EC 4.2.1.99). Catalysed by aconitate hydratase 2 / 2-methylisocitrate dehydratase: Anae109_1252; aconitate hydratase A / 2-methylisocitrate dehydratase: Anae109_3793.
Step 5: (2S,3R)-3-Hydroxybutane-1,2,3-tricarboxylate <=> Succinate. (2S,3R)-3-Hydroxybutane-1,2,3-tricarboxylate <=> Pyruvate + Succinate (R00409, EC 4.1.3.30). Catalysed by isocitrate/methylisocitrate lyase: Anae109_1587.
Step 6: Succinate <=> Fumarate. Reaction R02164 (Anae109_2603, Anae109_2604, Anae109_2602), as in step 8 of module M00009.
Step 7: Fumarate <=> (S)-Malate. Reaction R01082 (Anae109_3051, Anae109_1258), as in step 9 of module M00009.
Step 8: (S)-Malate <=> Oxaloacetate. Reaction R00342 (Anae109_1589, Anae109_2185), as in step 10 of module M00009.

## Leucine degradation, leucine => acetoacetate + acetyl-CoA (module M00036, partly present)
Step 1: L-Leucine <=> 4-Methyl-2-oxopentanoate. L-Leucine + 2-Oxoglutarate <=> 4-Methyl-2-oxopentanoate + L-Glutamate (R01090, EC 2.6.1.42). Catalysed by branched-chain amino acid aminotransferase: Anae109_1102, Anae109_2639.
Step 2: 4-Methyl-2-oxopentanoate + Enzyme N6-(lipoyl)lysine => [Dihydrolipoyllysine-residue (2-methylpropanoyl)transferase] S-(3-methylbutanoyl)dihydrolipoyllysine. Reaction R07601 then R07602. No gene is listed for this step.
Step 3: [Dihydrolipoyllysine-residue (2-methylpropanoyl)transferase] S-(3-methylbutanoyl)dihydrolipoyllysine <=> 3-Methylbutanoyl-CoA + Enzyme N6-(dihydrolipoyl)lysine. Reaction R04097. No gene is listed for this step.
Step 4: Enzyme N6-(dihydrolipoyl)lysine <=> Enzyme N6-(lipoyl)lysine. Reaction R07618 (Anae109_1998), as in step 6 of module M00009.
Step 5: From the product of step 3: 3-Methylbutanoyl-CoA <=> 3-Methylcrotonyl-CoA. 3-Methylbutanoyl-CoA + FAD <=> 3-Methylcrotonyl-CoA + FADH2 (R04095, EC 1.3.8.7). Catalysed by acyl-CoA dehydrogenase: Anae109_1179.
Step 6: 3-Methylcrotonyl-CoA <=> 3-Methylglutaconyl-CoA. Reaction R04138. No gene is listed for this step.
Step 7: 3-Methylglutaconyl-CoA <=> (S)-3-Hydroxy-3-methylglutaryl-CoA. Reaction R02085. No gene is listed for this step.
Step 8: (S)-3-Hydroxy-3-methylglutaryl-CoA <=> Acetoacetate. (S)-3-Hydroxy-3-methylglutaryl-CoA <=> Acetyl-CoA + Acetoacetate (R01360, EC 4.1.3.4). Catalysed by hydroxymethylglutaryl-CoA lyase: Anae109_2166.

## Histidine degradation, histidine => N-formiminoglutamate => glutamate (module M00045, partly present)
Step 1: L-Histidine <=> Urocanate. L-Histidine <=> Urocanate + Ammonia (R01168, EC 4.3.1.3). Catalysed by histidine ammonia-lyase: Anae109_2013.
Step 2: Urocanate <=> 4-Imidazolone-5-propanoate. 4-Imidazolone-5-propanoate <=> Urocanate + H2O (R02914, EC 4.2.1.49). Catalysed by urocanate hydratase: Anae109_2315.
Step 3: 4-Imidazolone-5-propanoate <=> N-Formimino-L-glutamate. 4-Imidazolone-5-propanoate + H2O <=> N-Formimino-L-glutamate (R02288, EC 3.5.2.7). Catalysed by imidazolonepropionase: Anae109_2316.
Step 4: N-Formimino-L-glutamate <=> N-Formyl-L-glutamate. N-Formimino-L-glutamate + H2O <=> N-Formyl-L-glutamate + Ammonia (R02286, EC 3.5.3.13). Catalysed by formimidoylglutamate deiminase: Anae109_0612.
Step 5: N-Formyl-L-glutamate <=> L-Glutamate. Reaction R00525. No gene is listed for this step.

## Adenine ribonucleotide degradation, AMP => Urate (module M00958, partly present)
Step 1: AMP <=> IMP. Reaction R00181. No gene is listed for this step.
Step 2: IMP <=> Inosine. IMP + H2O <=> Inosine + Orthophosphate (R01126, EC 3.1.3.5). Catalysed by 5'/3'-nucleotidase: Anae109_0790.
Step 3: From the substrate of step 1: AMP <=> Adenosine. AMP + H2O <=> Adenosine + Orthophosphate (R00183, EC 3.1.3.5). Catalysed by 5'/3'-nucleotidase: Anae109_0790.
Step 4: Adenosine <=> Inosine. Adenosine + H2O <=> Inosine + Ammonia (R01560, EC 3.5.4.4). Catalysed by adenosine deaminase: Anae109_0100, Anae109_2517; purine-nucleoside/S-methyl-5'-thioadenosine phosphorylase / adenosine deaminase: Anae109_2697.
Step 5: Inosine <=> Hypoxanthine. Inosine + Orthophosphate <=> Hypoxanthine + alpha-D-Ribose 1-phosphate (R01863, EC 2.4.2.1). Catalysed by purine-nucleoside phosphorylase: Anae109_0663; purine-nucleoside/S-methyl-5'-thioadenosine phosphorylase / adenosine deaminase: Anae109_2697; purine/pyrimidine-nucleoside phosphorylase: Anae109_3497.
Step 6: Hypoxanthine <=> Xanthine. Reaction R01768 or R01769. No gene is listed for this step.
Step 7: Xanthine <=> Urate. Reaction R02103 or R02107. No gene is listed for this step.

## Nitrogen cycle (module M01069, partly present)
Step 1: Nitrogen <=> Ammonia. 16 ATP + Nitrogen + 8 Reduced ferredoxin + 8 H+ + 16 H2O <=> 16 Orthophosphate + 16 ADP + 8 Oxidized ferredoxin + 2 Ammonia + Hydrogen (R05185, EC 1.18.6.1). Catalysed by nitrogenase molybdenum-iron protein alpha chain: Anae109_3029; nitrogenase iron protein NifH: Anae109_3030; nitrogenase molybdenum-iron protein beta chain: Anae109_3028.
Step 2: Ammonia <=> Hydroxylamine. Reaction R00148. No gene is listed for this step.
Step 3: Hydroxylamine <=> Nitrite. Hydroxylamine + H2O + 4 Ferricytochrome c <=> Nitrite + 4 Ferrocytochrome c + 5 H+ (R10164, EC 1.7.2.6). Catalysed by hydroxylamine dehydrogenase: Anae109_0953.
Step 4: Nitrite <=> Nitric oxide. Reaction R00783 or R00785. No gene is listed for this step.
Step 5: Nitric oxide <=> Nitrous oxide. 2 Nitric oxide + 2 Ferrocytochrome c + 2 H+ <=> Nitrous oxide + 2 Ferricytochrome c + H2O (R00294, EC 1.7.2.5). Catalysed by nitric oxide reductase subunit C: Anae109_2759; nitric oxide reductase subunit B: Anae109_2427, Anae109_2758, Anae109_3848.
Step 6: Nitrous oxide <=> Nitrogen. Nitrogen + 2 Ferricytochrome c + H2O <=> Nitrous oxide + 2 Ferrocytochrome c + 2 H+ (R02804, EC 1.7.2.4). Catalysed by nitrous-oxide reductase: Anae109_0244.
Step 7: From the product of step 4: Nitric oxide + Ammonia <=> Hydrazine. Reaction R09799. No gene is listed for this step.
Step 8: Hydrazine <=> Nitrogen. Reaction R07174. No gene is listed for this step.

## Phenylalanine biosynthesis, chorismate => phenylpyruvate => phenylalanine (module M00024, partly present)
Step 1: Chorismate <=> Prephenate (R01715, EC 5.4.99.5). Catalysed by chorismate mutase: Anae109_0201.
Step 2: Prephenate <=> Phenylpyruvate. Prephenate <=> Phenylpyruvate + H2O + CO2 (R01373, EC 4.2.1.51). Catalysed by prephenate dehydratase: Anae109_2039.
Step 3: Phenylpyruvate <=> L-Phenylalanine. L-Phenylalanine + 2-Oxoglutarate <=> Phenylpyruvate + L-Glutamate (R00694, EC 2.6.1.1, 2.6.1.9). Catalysed by aspartate aminotransferase: Anae109_2066; histidinol-phosphate aminotransferase: Anae109_0323, Anae109_2310.

## Methionine degradation (module M00035, partly present)
Step 1: L-Methionine <=> S-Adenosyl-L-methionine. Orthophosphate + Diphosphate + S-Adenosyl-L-methionine <=> ATP + L-Methionine + H2O (R00177, EC 2.5.1.6). Catalysed by S-adenosylmethionine synthetase: Anae109_0159.
Step 2: S-Adenosyl-L-methionine <=> S-Adenosyl-L-homocysteine. Reaction R04858. No gene is listed for this step.
Step 3: S-Adenosyl-L-homocysteine <=> L-Homocysteine. S-Adenosyl-L-homocysteine + H2O <=> Adenosine + L-Homocysteine (R00192, EC 3.13.2.1). Catalysed by adenosylhomocysteinase: Anae109_0161.
Step 4: L-Serine + L-Homocysteine <=> L-Cystathionine. Reaction R01290 (Anae109_3846), as in step 1 of module M00338.

## Polyamine biosynthesis, arginine => agmatine => putrescine => spermidine (module M00133, partly present)
Step 1: L-Arginine <=> Agmatine. L-Arginine <=> Agmatine + CO2 (R00566, EC 4.1.1.19). Catalysed by arginine decarboxylase: Anae109_1964.
Step 2: Agmatine <=> Putrescine. Agmatine + H2O <=> Putrescine + Urea (R01157, EC 3.5.3.11). Catalysed by agmatinase: Anae109_1275.
Step 3: New starting compound: S-Adenosyl-L-methionine <=> S-Adenosylmethioninamine. Reaction R00178. No gene is listed for this step.
Step 4: S-Adenosylmethioninamine + Putrescine <=> Spermidine. S-Adenosylmethioninamine + Putrescine <=> 5'-Methylthioadenosine + Spermidine (R01920, EC 2.5.1.16). Catalysed by spermidine synthase: Anae109_1032, Anae109_1613, Anae109_1825.

## CMP-KDO biosynthesis, ribulose-5P => CMP-KDO (module M00063, partly present)
Step 1: D-Ribulose 5-phosphate <=> D-Arabinose 5-phosphate. D-Arabinose 5-phosphate <=> D-Ribulose 5-phosphate (R01530, EC 5.3.1.13). Catalysed by arabinose-5-phosphate isomerase: Anae109_0363.
Step 2: D-Arabinose 5-phosphate <=> 3-Deoxy-D-manno-octulosonate 8-phosphate. Reaction R03254. No gene is listed for this step.
Step 3: 3-Deoxy-D-manno-octulosonate 8-phosphate <=> 3-Deoxy-D-manno-octulosonate. 3-Deoxy-D-manno-octulosonate 8-phosphate + H2O <=> 3-Deoxy-D-manno-octulosonate + Orthophosphate (R03350, EC 3.1.3.45). Catalysed by 3-deoxy-D-manno-octulosonate 8-phosphate phosphatase (KDO 8-P phosphatase): Anae109_4316.
Step 4: 3-Deoxy-D-manno-octulosonate <=> CMP-3-deoxy-D-manno-octulosonate. CTP + 3-Deoxy-D-manno-octulosonate <=> Diphosphate + CMP-3-deoxy-D-manno-octulosonate (R03351, EC 2.7.7.38). Catalysed by 3-deoxy-manno-octulosonate cytidylyltransferase (CMP-KDO synthetase): Anae109_4319.

## C1-unit interconversion, prokaryotes (module M00140, partly present)
Step 1: Tetrahydrofolate <=> 5,10-Methylenetetrahydrofolate. Reaction R00945 (Anae109_2733), as in step 1 of module M00346.
Step 2: 5,10-Methylenetetrahydrofolate <=> 5,10-Methenyltetrahydrofolate. 5,10-Methylenetetrahydrofolate + NADP+ <=> 5,10-Methenyltetrahydrofolate + NADPH (R01220, EC 1.5.1.5). Catalysed by methylenetetrahydrofolate dehydrogenase (NADP+) / methenyltetrahydrofolate cyclohydrolase: Anae109_2520.
Step 3: 5,10-Methenyltetrahydrofolate <=> 10-Formyltetrahydrofolate. 5,10-Methenyltetrahydrofolate + H2O <=> 10-Formyltetrahydrofolate + H+ (R01655, EC 3.5.4.9). Catalysed by methylenetetrahydrofolate dehydrogenase (NADP+) / methenyltetrahydrofolate cyclohydrolase: Anae109_2520.
Step 4: 10-Formyltetrahydrofolate <=> Tetrahydrofolate. Reaction R00943. No gene is listed for this step.

## Propanoyl-CoA metabolism, propanoyl-CoA => succinyl-CoA (module M00741, partly present)
Step 1: Propanoyl-CoA <=> (S)-Methylmalonyl-CoA. ATP + Propanoyl-CoA + HCO3- <=> ADP + Orthophosphate + (S)-Methylmalonyl-CoA (R01859, EC 6.4.1.3). Catalysed by propionyl-CoA carboxylase beta subunit: Anae109_0271.
Step 2: (S)-Methylmalonyl-CoA <=> (R)-Methylmalonyl-CoA. (R)-Methylmalonyl-CoA <=> (S)-Methylmalonyl-CoA (R02765, EC 5.1.99.1). Catalysed by methylmalonyl-CoA/ethylmalonyl-CoA epimerase: Anae109_0349.
Step 3: (R)-Methylmalonyl-CoA <=> Succinyl-CoA (R00833, EC 5.4.99.2). Catalysed by methylmalonyl-CoA mutase, N-terminal domain: Anae109_0281, Anae109_1988; methylmalonyl-CoA mutase, C-terminal domain: Anae109_1989.

## Isoleucine biosynthesis, pyruvate => 2-oxobutanoate (module M00535, partly present)
Step 1: Pyruvate <=> (R)-2-Methylmalate. Reaction R07399. No gene is listed for this step.
Step 2: (R)-2-Methylmalate <=> 2-Methylmaleate. (R)-2-Methylmalate <=> 2-Methylmaleate + H2O (R03896, EC 4.2.1.35). Catalysed by 3-isopropylmalate/(R)-2-methylmalate dehydratase large subunit: Anae109_1875; 3-isopropylmalate/(R)-2-methylmalate dehydratase small subunit: Anae109_1876.
Step 3: 2-Methylmaleate <=> D-erythro-3-Methylmalate. 2-Methylmaleate + H2O <=> D-erythro-3-Methylmalate (R03898, EC 4.2.1.35). Catalysed by 3-isopropylmalate/(R)-2-methylmalate dehydratase large subunit: Anae109_1875; 3-isopropylmalate/(R)-2-methylmalate dehydratase small subunit: Anae109_1876.
Step 4: D-erythro-3-Methylmalate <=> 2-Oxobutanoate. 2-Oxobutanoate + CO2 + NADH + H+ <=> D-erythro-3-Methylmalate + NAD+ (R00994, EC 1.1.1.85). Catalysed by 3-isopropylmalate dehydrogenase: Anae109_1754.

## Dissimilatory nitrate reduction, nitrate => ammonia (module M00530, partly present)
Step 1: Nitrate <=> Nitrite. Nitrite + Acceptor + H2O <=> Nitrate + Reduced acceptor (R00798, EC 1.7.99.-). Catalysed by nitrate reductase / nitrite oxidoreductase, alpha subunit: Anae109_3595; nitrate reductase / nitrite oxidoreductase, beta subunit: Anae109_3596. Alternatively: Nitrate + Hydroquinone <=> Nitrite + Quinone + H2O (R09497, EC 1.7.5.1). Catalysed by nitrate reductase / nitrite oxidoreductase, alpha subunit: Anae109_3595; nitrate reductase / nitrite oxidoreductase, beta subunit: Anae109_3596.
Step 2: Nitrite <=> Ammonia. Ammonia + 2 H2O + 6 Ferricytochrome c <=> Nitrite + 6 Ferrocytochrome c + 6 H+ (R05712, EC 1.7.2.2). Catalysed by nitrite reductase (cytochrome c-552): Nitrite reductase (cytochrome (Anae109_0955), Nitrite reductase (cytochrome (Anae109_0964); cytochrome c nitrite reductase small subunit: Anae109_0956.

## Molybdenum cofactor biosynthesis, GTP => molybdenum cofactor (module M00880, partly present)
Step 1: GTP <=> (8S)-3',8-Cyclo-7,8-dihydroguanosine 5'-triphosphate. Reaction R09394. No gene is listed for this step.
Step 2: (8S)-3',8-Cyclo-7,8-dihydroguanosine 5'-triphosphate <=> Precursor Z. Reaction R11372. No gene is listed for this step.
Step 3: Precursor Z <=> Molybdopterin. Precursor Z + 2 Thiocarboxy-[sulfur-carrier protein] <=> Molybdopterin + 2 Sulfur-carrier protein (R09395, EC 2.8.1.12). Catalysed by MoaE-MoaD fusion protein: Anae109_1160.
Step 4: Molybdopterin <=> Adenylated molybdopterin. ATP + Molybdopterin <=> Diphosphate + Adenylated molybdopterin (R09726, EC 2.7.7.75). Catalysed by molybdopterin adenylyltransferase: Anae109_1304.
Step 5: Adenylated molybdopterin <=> Molybdoenzyme molybdenum cofactor. Adenylated molybdopterin + Molybdate <=> Molybdoenzyme molybdenum cofactor + AMP + H2O (R09735, EC 2.10.1.1). Catalysed by molybdopterin molybdotransferase: Anae109_1445, Anae109_2433.

## Thiamine salvage pathway, HMP/HET => TMP (module M00899, partly present)
Step 1: 5-(2-Hydroxyethyl)-4-methylthiazole <=> 4-Methyl-5-(2-phosphooxyethyl)thiazole. Reaction R04448. No gene is listed for this step.
Step 2: New starting compound: 4-Amino-5-hydroxymethyl-2-methylpyrimidine <=> 4-Amino-2-methyl-5-(phosphooxymethyl)pyrimidine. ATP + 4-Amino-5-hydroxymethyl-2-methylpyrimidine <=> ADP + 4-Amino-2-methyl-5-(phosphooxymethyl)pyrimidine (R03471, EC 2.7.1.49). Catalysed by hydroxymethylpyrimidine/phosphomethylpyrimidine kinase: Anae109_0077, Anae109_1765.
Step 3: 4-Amino-2-methyl-5-(phosphooxymethyl)pyrimidine <=> 4-Amino-5-hydroxymethyl-2-methylpyrimidine diphosphate. Reaction R04509 (Anae109_0077, Anae109_1765), as in step 7 of module M00895.
Step 4: 4-Amino-5-hydroxymethyl-2-methylpyrimidine diphosphate + 4-Methyl-5-(2-phosphooxyethyl)thiazole <=> Thiamin monophosphate. 4-Amino-5-hydroxymethyl-2-methylpyrimidine diphosphate + 4-Methyl-5-(2-phosphooxyethyl)thiazole <=> Diphosphate + Thiamin monophosphate (R03223, EC 2.5.1.3). Catalysed by thiamine-phosphate pyrophosphorylase: Anae109_0075, Anae109_1348.

## Galactose degradation, Leloir pathway, galactose => alpha-D-glucose-1P (module M00632, partly present)
Step 1: D-Galactose <=> alpha-D-Galactose. Reaction R10619. No gene is listed for this step.
Step 2: alpha-D-Galactose <=> alpha-D-Galactose 1-phosphate. Reaction R01092. No gene is listed for this step.
Step 3: alpha-D-Galactose 1-phosphate + UDP-glucose <=> UDP-alpha-D-galactose + D-Glucose 1-phosphate. UDP-glucose + alpha-D-Galactose 1-phosphate <=> D-Glucose 1-phosphate + UDP-alpha-D-galactose (R00955, EC 2.7.7.12). Catalysed by UDPglucose--hexose-1-phosphate uridylyltransferase: Anae109_0138.
Step 4: UDP-alpha-D-galactose <=> UDP-glucose. UDP-glucose <=> UDP-alpha-D-galactose (R00291, EC 5.1.3.2). Catalysed by UDP-glucose 4-epimerase: Anae109_1901, Anae109_4146.

## Glycogen degradation, glycogen => glucose-6P (module M00855, partly present)
Step 1: Starch <=> D-Glucose 1-phosphate. Starch + Orthophosphate <=> Amylose + D-Glucose 1-phosphate (R02111, EC 2.4.1.1). Catalysed by glycogen phosphorylase: Anae109_0921; 4-alpha-glucanotransferase: Anae109_0318, Anae109_2966, Anae109_3072.
Step 2: D-Glucose 1-phosphate <=> D-Glucose 6-phosphate (R08639, EC 5.4.2.2). Catalysed by phosphoglucomutase: Anae109_1780; phosphomannomutase / phosphoglucomutase: Anae109_0166.

## Guanine ribonucleotide degradation, GMP => Urate (module M00959, partly present)
Step 1: GMP <=> Guanosine. GMP + H2O <=> Guanosine + Orthophosphate (R01227, EC 3.1.3.5). Catalysed by 5'/3'-nucleotidase: Anae109_0790.
Step 2: Guanosine <=> Guanine. Guanosine + Orthophosphate <=> Guanine + alpha-D-Ribose 1-phosphate (R02147, EC 2.4.2.1). Catalysed by purine-nucleoside phosphorylase: Anae109_0663; purine-nucleoside/S-methyl-5'-thioadenosine phosphorylase / adenosine deaminase: Anae109_2697; purine/pyrimidine-nucleoside phosphorylase: Anae109_3497.
Step 3: Guanine <=> Xanthine. Reaction R01676. No gene is listed for this step.
Step 4: Xanthine <=> Urate. Reaction R02103 or R02107. No gene is listed for this step.

## Further reactions
* (25R)-3alpha,7alpha,12alpha-Trihydroxy-5beta-cholestan-26-oyl-CoA <=> (25S)-3alpha,7alpha,12alpha-Trihydroxy-5beta-cholestan-26-oyl-CoA (R08734, EC 5.1.99.4). Catalysed by alpha-methylacyl-CoA racemase: Anae109_1532.
* (25R)-3alpha,7alpha-Dihydroxy-5beta-cholestanoyl-CoA <=> (25S)-3alpha,7alpha-Dihydroxy-5beta-cholestanoyl-CoA (R08739, EC 5.1.99.4). Catalysed by alpha-methylacyl-CoA racemase: Anae109_1532.
* 3-Oxopropanoate <=> 3-Hydroxypropanoate. 3-Hydroxypropanoate + NADP+ <=> 3-Oxopropanoate + NADPH + H+ (R09289, EC 1.1.1.-). Catalysed by 3-hydroxypropanoate dehydrogenase: Anae109_3308; 3-hydroxy acid dehydrogenase / malonic semialdehyde reductase: Anae109_1109.
* 3-Hydroxypropionyl-CoA <=> Propenoyl-CoA. 3-Hydroxypropionyl-CoA <=> Propenoyl-CoA + H2O (R03045, EC 4.2.1.17). Catalysed by 3-hydroxyacyl-CoA dehydrogenase / enoyl-CoA hydratase / 3-hydroxybutyryl-CoA epimerase: Anae109_4162.
* Propenoyl-CoA <=> Propanoyl-CoA. Propanoyl-CoA + NADP+ <=> Propenoyl-CoA + NADPH + H+ (R00919, EC 1.3.1.-). Catalysed by acrylyl-CoA reductase (NADPH): Anae109_2819.
* 2-Hydroxymuconate <=> gamma-Oxalocrotonate (R03966, EC 5.3.2.6). Catalysed by 4-oxalocrotonate tautomerase: Anae109_3098.
* 2-Hydroxy-5-methyl-cis,cis-muconate <=> 2-Oxo-5-methyl-cis-muconate (R05389, EC 5.3.2.6). Catalysed by 4-oxalocrotonate tautomerase: Anae109_3098.
* 3-Oxo-OPC8-CoA <=> OPC6-CoA. OPC6-CoA + Acetyl-CoA <=> CoA + 3-Oxo-OPC8-CoA (R07891, EC 2.3.1.16). Catalysed by acetyl-CoA acyltransferase: Anae109_2876, Anae109_4163.
* 3-Oxo-OPC6-CoA <=> OPC4-CoA. OPC4-CoA + Acetyl-CoA <=> CoA + 3-Oxo-OPC6-CoA (R07895, EC 2.3.1.16). Catalysed by acetyl-CoA acyltransferase: Anae109_2876, Anae109_4163.
* 3-Oxo-OPC4-CoA <=> (+)-7-Isojasmonic acid CoA. (+)-7-Isojasmonic acid CoA + Acetyl-CoA <=> CoA + 3-Oxo-OPC4-CoA (R07899, EC 2.3.1.16). Catalysed by acetyl-CoA acyltransferase: Anae109_2876, Anae109_4163.
* Pyruvate <=> Oxaloacetate. ATP + Pyruvate + HCO3- <=> ADP + Orthophosphate + Oxaloacetate (R00344, EC 6.4.1.1). Catalysed by pyruvate carboxylase: Anae109_2995.
* 2-Oxoglutarate + Acetyl-CoA <=> (R)-2-Hydroxybutane-1,2,4-tricarboxylate. Acetyl-CoA + H2O + 2-Oxoglutarate <=> (R)-2-Hydroxybutane-1,2,4-tricarboxylate + CoA (R00271, EC 2.3.3.14). Catalysed by homocitrate synthase: Anae109_2393.
* (R)-3-Hydroxybutanoyl-CoA <=> Crotonoyl-CoA. (R)-3-Hydroxybutanoyl-CoA <=> Crotonoyl-CoA + H2O (R03027, EC 4.2.1.55). Catalysed by 3-hydroxybutyryl-CoA dehydratase: Anae109_2677.
* (2S)-Ethylmalonyl-CoA <=> (2R)-Ethylmalonyl-CoA (R09979, EC 5.1.99.1). Catalysed by methylmalonyl-CoA/ethylmalonyl-CoA epimerase: Anae109_0349.
* 2-Oxoglutarate <=> L-Glutamate. L-Glutamate + NADP+ + H2O <=> 2-Oxoglutarate + Ammonia + NADPH + H+ (R00248, EC 1.4.1.13, 1.4.1.3, 1.4.1.4). Catalysed by glutamate dehydrogenase (NAD(P)+): Anae109_2052; glutamate dehydrogenase (NADP+): Anae109_3000; glutamate synthase (NADPH) large chain: Anae109_0854; glutamate synthase (NADPH) small chain: Anae109_0855.
* D-Erythrose 4-phosphate + Glycerone phosphate <=> Sedoheptulose 1,7-bisphosphate. Sedoheptulose 1,7-bisphosphate <=> Glycerone phosphate + D-Erythrose 4-phosphate (R01829, EC 4.1.2.13). Catalysed by fructose-bisphosphate aldolase, class I: Anae109_1359.
* 6-(Hydroxymethyl)-7,8-dihydropterin <=> 6-Hydroxymethyl-7,8-dihydropterin diphosphate. ATP + 6-(Hydroxymethyl)-7,8-dihydropterin <=> AMP + 6-Hydroxymethyl-7,8-dihydropterin diphosphate (R03503, EC 2.7.6.3). Catalysed by 2-amino-4-hydroxy-6-hydroxymethyldihydropteridine diphosphokinase: Anae109_0357.
* 6-(Hydroxymethyl)-7,8-dihydropterin <=> Dihydropteroate. 6-(Hydroxymethyl)-7,8-dihydropterin + 4-Aminobenzoate <=> Dihydropteroate + H2O (R03066, EC 2.5.1.15). Catalysed by dihydropteroate synthase: Anae109_2337.
* 6-Hydroxymethyl-7,8-dihydropterin diphosphate <=> Dihydropteroate. 6-Hydroxymethyl-7,8-dihydropterin diphosphate + 4-Aminobenzoate <=> Diphosphate + Dihydropteroate (R03067, EC 2.5.1.15). Catalysed by dihydropteroate synthase: Anae109_2337.
* Dihydropteroate <=> Dihydrofolate. ATP + Dihydropteroate + L-Glutamate <=> ADP + Orthophosphate + Dihydrofolate (R02237, EC 6.3.2.12, 6.3.2.17). Catalysed by dihydrofolate synthase / folylpolyglutamate synthase: Anae109_2510.
* 5'-Methylthioadenosine <=> S-Methyl-5-thio-D-ribose 1-phosphate. 5'-Methylthioadenosine + Orthophosphate <=> Adenine + S-Methyl-5-thio-D-ribose 1-phosphate (R01402, EC 2.4.2.28). Catalysed by 5'-methylthioadenosine phosphorylase: Anae109_3381; purine-nucleoside/S-methyl-5'-thioadenosine phosphorylase / adenosine deaminase: Anae109_2697.
* S-Methyl-5-thio-D-ribose 1-phosphate <=> S-Methyl-5-thio-D-ribulose 1-phosphate (R04420, EC 5.3.1.23). Catalysed by methylthioribose-1-phosphate isomerase: Anae109_4334.
* 2-Hydroxy-3-keto-5-methylthiopentenyl-1-phosphate <=> 1,2-Dihydroxy-5-(methylthio)pent-1-en-3-one. 2-Hydroxy-3-keto-5-methylthiopentenyl-1-phosphate + H2O <=> 1,2-Dihydroxy-5-(methylthio)pent-1-en-3-one + Orthophosphate (R07394, EC 3.1.3.87). Catalysed by 2-hydroxy-3-keto-5-methylthiopentenyl-1-phosphate phosphatase: Anae109_0700.
* Geranylgeranyl diphosphate <=> Prephytoene diphosphate. 2 Geranylgeranyl diphosphate <=> Diphosphate + Prephytoene diphosphate (R02065, EC 2.5.1.32). Catalysed by 15-cis-phytoene synthase: Anae109_4080.
* Prephytoene diphosphate <=> 15-cis-Phytoene. Prephytoene diphosphate <=> Diphosphate + 15-cis-Phytoene (R04218, EC 2.5.1.32). Catalysed by 15-cis-phytoene synthase: Anae109_4080.
* trans-Anhydromevalonate 5-phosphate <=> Isopentenyl phosphate. trans-Anhydromevalonate 5-phosphate <=> Isopentenyl phosphate + CO2 (R12895, EC 4.1.1.126). Catalysed by flavin prenyltransferase: Anae109_4205.
